One subsystem of Path2Models BMID000000141070, a genome-scale metabolic model of Sebaldella termitidis (strain ATCC 33386 / NCTC 11300): 3 reactions and 2 genes.
The model assigns no subsystems; reactions are grouped by the KEGG pathway of their KEGG reaction, so a group may be only a fragment of its pathway. Arrows are two-way because the pipeline did not curate directions.

- H2O + lactosyl-N-acylsphingosine <-> D-galactosyl-N-acylsphingosine + D-galactopyranose in the intracellular. Digalactosylceramide galactohydrolase (EC 3.2.1.22), encoded by Sterm_0695.
- H(+) + UDP + beta-D-glucosyl-(1<->1)-ceramide <-> N-acylsphingosine + UDP-D-glucose(2-) in the intracellular. UDP-glucose:N-acylsphingosine D-glucosyltransferase (EC 2.4.1.80), encoded by Sterm_3115.
- H2O + beta-D-glucosyl-(1<->1)-ceramide <-> N-acylsphingosine + D-glucopyranose in the intracellular. D-Glucosyl-N-acylsphingosine glucohydrolase (EC 3.2.1.45, 3.2.1.62), encoded by Sterm_3115.

Subsystem: Sphingolipid metabolism